Aminobenzoate degradation in Lactiplantibacillus plantarum
Subsystem of Lactobacillus plantarum strain P22 (Tjmoutinho/Lactobacillus), a genome-scale metabolic model of Lactiplantibacillus plantarum. It holds 3 reactions and 2 genes.
The model file names no subsystems; reactions are grouped by the subsystem or pathway that their identifiers have in BiGG, VMH, KEGG or MetaCyc, so a group may be only a fragment of its pathway.

reaction | equation | compartment | EC | gene rule | PMID
rxn03869_c: Acylamide aminohydrolase | H2O + Benzamide → NH3 + Benzoate | cytosol | 3.5.1.4 | 1590_._325_._peg_._1432 | -
rxn03721_c: rxn03721 | H2O + DNTP ⇌ H+ + PNP + DETP | cytosol | 3.1.8.1 | 1590_._325_._peg_._214 | -
rxn03837_c: rxn03837 | H2O + Paraoxon ⇌ H+ + PNP + Diethylphosphoric acid | cytosol | 3.1.8.1 | 1590_._325_._peg_._214 | -

Genes: 1590_._325_._peg_._1432, 1590_._325_._peg_._214